# Cardiolipin Biosynthesis CL(22:5(4Z,7Z,10Z,13Z,16Z)/16:0/22:5(7Z,10Z,13Z,16Z,19Z)/18:1(9Z)) (SMP0072255, PW073271)

Organism: Mus musculus
Category: Metabolic

## Summary
Cardiolipin (CL) is an important component of the inner mitochondrial membrane where it constitutes about 20% of the total lipid composition. It is essential for the optimal function of numerous enzymes that are involved in mitochondrial energy metabolism (Wikipedia). Cardiolipin biosynthesis occurs mainly in the mitochondria, but there also exists an alternative synthesis route for CDP-diacylglycerol that takes place in the endoplasmic reticulum. This second route may supplement this pathway. All membrane-localized enzymes are coloured dark green in the image. First, dihydroxyacetone phosphate (or glycerone phosphate) from glycolysis is used by the cytosolic enzyme glycerol-3-phosphate dehydrogenase [NAD(+)] to synthesize sn-glycerol 3-phosphate. Second, the mitochondrial outer membrane enzyme glycerol-3-phosphate acyltransferase esterifies an acyl-group to the sn-1 position of sn-glycerol 3-phosphate to form 1-acyl-sn-glycerol 3-phosphate (lysophosphatidic acid or LPA). Third, the enzyme 1-acyl-sn-glycerol-3-phosphate acyltransferase converts LPA into phosphatidic acid (PA or 1,2-diacyl-sn-glycerol 3-phosphate) by esterifying an acyl-group to the sn-2 position of the glycerol backbone. PA is then transferred to the inner mitochondrial membrane to continue cardiolipin synthesis. Fourth, magnesium-dependent phosphatidate cytidylyltransferase catalyzes the conversion of PA into CDP-diacylglycerol. Fifth, CDP-diacylglycerol--glycerol-3-phosphate 3-phosphatidyltransferase synthesizes phosphatidylglycerophosphate (PGP). Sixth, phosphatidylglycerophosphatase and protein-tyrosine phosphatase dephosphorylates PGP to form phosphatidylglycerol (PG). Last, cardiolipin synthase catalyzes the synthesis of cardiolipin by transferring a phosphatidyl group from a second CDP-diacylglycerol to PG. It requires a divalent metal cation cofactor.

## Reactions
1. NADH + Dihydroxyacetone phosphate + Hydrogen Ion => NAD + Glycerol 3-phosphate; enzyme: Glycerol-3-phosphate dehydrogenase [NAD(+)], cytoplasmic (Gpd1)
2. Osbondoyl-CoA + Glycerol 3-phosphate => Coenzyme A + LPA(22:5(4Z,7Z,10Z,13Z,16Z)/0:0); enzyme: Glycerol-3-phosphate acyltransferase 1, mitochondrial (Gpam)
3. Palmityl-CoA + LPA(22:5(4Z,7Z,10Z,13Z,16Z)/0:0) => Coenzyme A + PA(22:5(4Z,7Z,10Z,13Z,16Z)/16:0); enzyme: 1-acyl-sn-glycerol-3-phosphate acyltransferase epsilon (Agpat5)
4. Transport: PA(22:5(4Z,7Z,10Z,13Z,16Z)/16:0) [Mitochondrial Outer Membrane] => PA(22:5(4Z,7Z,10Z,13Z,16Z)/16:0) [Mitochondrial Inner Membrane]
5. Cytidine triphosphate + PA(22:5(4Z,7Z,10Z,13Z,16Z)/16:0) => Pyrophosphate + CDP-DG(22:5(4Z,7Z,10Z,13Z,16Z)/16:0); enzyme: Phosphatidate cytidylyltransferase 2 (Cds2); EC 2.7.7.41
6. Glycerol 3-phosphate + CDP-DG(22:5(4Z,7Z,10Z,13Z,16Z)/16:0) => Cytidine monophosphate + PGP(22:5(4Z,7Z,10Z,13Z,16Z)/16:0); enzyme: CDP-diacylglycerol--glycerol-3-phosphate 3-phosphatidyltransferase, mitochondrial (Pgs1); EC 2.7.8.5
7. Water + PGP(22:5(4Z,7Z,10Z,13Z,16Z)/16:0) => PG(22:5(4Z,7Z,10Z,13Z,16Z)/16:0) + Phosphate; enzyme: Phosphatidylglycerophosphatase and protein-tyrosine phosphatase 1 (Ptpmt1)
8. PG(22:5(4Z,7Z,10Z,13Z,16Z)/16:0) + CDP-DG(22:5(7Z,10Z,13Z,16Z,19Z)/18:1(9Z)) => Cytidine monophosphate + CL(22:5(4Z,7Z,10Z,13Z,16Z)/16:0/22:5(7Z,10Z,13Z,16Z,19Z)/18:1(9Z)); enzyme: Cardiolipin synthase (CMP-forming) (Crls1)

## Linked pathways
Glycolysis via Dihydroxyacetone phosphate

## Proteins
Glycerol-3-phosphate acyltransferase 1, mitochondrial (Gpam, Q61586); Phosphatidylglycerophosphatase and protein-tyrosine phosphatase 1 (Ptpmt1, Q66GT5); CDP-diacylglycerol--glycerol-3-phosphate 3-phosphatidyltransferase, mitochondrial (Pgs1, Q8BHF7); Phosphatidate cytidylyltransferase 2 (Cds2, Q99L43); 1-acyl-sn-glycerol-3-phosphate acyltransferase epsilon (Agpat5, Q9D1E8); Cardiolipin synthase (CMP-forming) (Crls1, Q80ZM8); Glycerol-3-phosphate dehydrogenase [NAD(+)], cytoplasmic (Gpd1, P13707)

## Metabolites
CDP-DG(22:5(4Z,7Z,10Z,13Z,16Z)/16:0); CDP-DG(22:5(7Z,10Z,13Z,16Z,19Z)/18:1(9Z)); CL(22:5(4Z,7Z,10Z,13Z,16Z)/16:0/22:5(7Z,10Z,13Z,16Z,19Z)/18:1(9Z)); Coenzyme A; Cytidine monophosphate; Cytidine triphosphate; Dihydroxyacetone phosphate; Glycerol 3-phosphate; Hydrogen Ion; LPA(22:5(4Z,7Z,10Z,13Z,16Z)/0:0); NAD; NADH; Osbondoyl-CoA; PA(22:5(4Z,7Z,10Z,13Z,16Z)/16:0); PG(22:5(4Z,7Z,10Z,13Z,16Z)/16:0); PGP(22:5(4Z,7Z,10Z,13Z,16Z)/16:0); Palmityl-CoA; Phosphate; Pyrophosphate; Water